One subsystem of AGORA2 Staphylococcus aureus M1407, a genome-scale metabolic model of Staphylococcus aureus M1407, version 2.01: 10 reactions and 9 genes.

1. 5aizc decarboxylase, EC 4.1.1.21
   5-amino-1-(5-phospho-D-ribosyl)imidazole-4-carboxylate + H+ => 5-amino-1-(5-phospho-D-ribosyl)imidazole + CO2  (cytosol)
   Genes: (I895_RS12155 and I895_RS12160) or I895_RS12160 or I895_RS12155
   MetaNetX MNXR81638

2. adenosine hydrolase, EC 3.2.2.8
   Adenosine + H2O => Adenine + D-ribose  (cytosol)
   Genes: I895_RS08535
   MetaNetX MNXR68287

3. Purine-Nucleoside Phosphorylase (Deoxyadenosine), EC 2.4.2.1
   2-deoxyadenosine + phosphate <=> 2-Deoxy-D-ribose 1-phosphate + Adenine  (cytosol)
   Genes: I895_RS04600 or I895_RS08015
   Rhea 27745; KEGG R02557; MetaNetX MNXR103344

4. Purine-Nucleoside Phosphorylase (Deoxyguanosine), EC 2.4.2.1, 2.4.2.4
   Deoxyguanosine + phosphate <=> 2-Deoxy-D-ribose 1-phosphate + Guanine  (cytosol)
   Genes: I895_RS04600 or I895_RS08015
   Rhea 27741; KEGG R01969; MetaNetX MNXR103346

5. Purine-Nucleoside Phosphorylase (Deoxyinosine), EC 2.4.2.1, 2.4.2.4
   Deoxyinosine + phosphate <=> 2-Deoxy-D-ribose 1-phosphate + Hypoxanthine  (cytosol)
   Genes: I895_RS08015 or I895_RS04600
   Rhea 27753; KEGG R02748; MetaNetX MNXR103348

6. Purine-Nucleoside Phosphorylase (Inosine), EC 2.4.2.1, 2.4.2.15
   Inosine + phosphate <=> Hypoxanthine + alpha-D-Ribose 1-phosphate  (cytosol)
   Genes: I895_RS04600 or I895_RS08015
   Rhea 27649; KEGG R01863; MetaNetX MNXR103347

7. Purine-Nucleoside Phosphorylase (Guanosine), EC 2.4.2.1, 2.4.2.15
   Guanosine + phosphate <=> Guanine + alpha-D-Ribose 1-phosphate  (cytosol)
   Genes: I895_RS04600 or I895_RS08015
   Rhea 13236; KEGG R02147; MetaNetX MNXR103345

8. 5-Nucleotidase (IMP), EC 3.1.3.5, 3.1.3.99
   H2O + IMP => Inosine + phosphate  (cytosol)
   Genes: I895_RS07525
   Rhea 27721; KEGG R01126; MetaNetX MNXR102030

9. xanthine phosphoribosyltransferase, EC 2.4.2.22, 2.4.2.8
   5-Phospho-alpha-D-ribose 1-diphosphate + Xanthine => Diphosphate + Xanthosine 5-phosphate  (cytosol)
   Genes: 1303786.3.1062.peg
   KEGG R02142; MetaNetX MNXR105243

10. Xanthine phosphoribosyltransferase, reversible, EC 2.4.2.22, 2.4.2.8
   Diphosphate + Xanthosine 5-phosphate <=> 5-Phospho-alpha-D-ribose 1-diphosphate + Xanthine  (cytosol)
   Genes: I895_RS09740 or I895_RS09230
   MetaNetX MNXR70076

Subsystem: Purine catabolism